Folate biosynthesis in an organism or community that the file does not name
Subsystem of bin33.mdl (vicru93/Community-scale-metabolic-modelling-in-AD), a genome-scale metabolic model of an organism or community that the file does not name. It holds 5 reactions and 6 genes.
The model file names no subsystems; reactions are grouped by the subsystem or pathway that their identifiers have in BiGG, VMH, KEGG or MetaCyc, so a group may be only a fragment of its pathway.

- 2,5-Diaminopyrimidine nucleoside triphosphate ⇌ 2,5-Diamino-6-(5'-triphosphoryl-3',4'-trihydroxy-2'-oxopentyl)- amino-4-oxopyrimidine in the cytosol. 2,5-Diaminopyrimidine nucleoside triphosphate mutase (EC 3.5.4.16), encoded by bin33.fa_assembly.RAST.CDS.2269 and bin33.fa_assembly.RAST.CDS.2269_mRNA. KEGG R05048; MetaNetX MNXR105383.
- 2,5-Diamino-6-(5'-triphosphoryl-3',4'-trihydroxy-2'-oxopentyl)- amino-4-oxopyrimidine → H2O + 7,8-Dihydroneopterin 3'-triphosphate in the cytosol. 2-Amino-4-hydroxy-6-(erythro-1,2,3-trihydroxypropyl) dihydropteridine triphosphate hydrolase (EC 3.5.4.16), encoded by bin33.fa_assembly.RAST.CDS.805. KEGG R04639; MetaNetX MNXR105370.
- 3 H2O + 7,8-Dihydroneopterin 3'-triphosphate → 3 Phosphate + 3 H+ + Dihydroneopterin in the cytosol. 2-Amino-4-hydroxy-6-(erythro-1,2,3-trihydroxypropyl) dihydropteridine triphosphate phosphohydrolase (alkaline optimum) (EC 3.1.3.1), encoded by bin33.fa_assembly.RAST.CDS.924 and bin33.fa_assembly.RAST.CDS.924_mRNA. KEGG R04620; MetaNetX MNXR139295.
- ATP + L-Glutamate + Dihydropteroate → ADP + Phosphate + H+ + Dihydrofolate in the cytosol. 7,8-dihydropteroate:L-glutamate ligase (ADP-forming) (EC 6.3.2.12, 6.3.2.17), encoded by bin33.fa_assembly.RAST.CDS.1958. Rhea 23585, 23587; KEGG R02237; MetaNetX MNXR140043, MNXR138234.
- ATP + L-Glutamate + Tetrahydrofolate → ADP + Phosphate + H+ + THF-L-glutamate in the cytosol. Tetrahydrofolate:L-glutamate gamma-ligase (ADP-forming) (EC 6.3.2.17), encoded by bin33.fa_assembly.RAST.CDS.1958. KEGG R00942; MetaNetX MNXR139015.

Genes: bin33.fa_assembly.RAST.CDS.805, bin33.fa_assembly.RAST.CDS.2269, bin33.fa_assembly.RAST.CDS.2269_mRNA, bin33.fa_assembly.RAST.CDS.924, bin33.fa_assembly.RAST.CDS.924_mRNA, bin33.fa_assembly.RAST.CDS.1958